Pathway: Folate transport and metabolism - Bacillus sp. YP1
KEGG pathway bacy04981
Organism: Bacillus sp. YP1 (Prokaryotes > Bacteria > Bacilli > Bacillus)
Derived from the reference map by orthology, which does not show that the pathway is active here.
Class: Organismal Systems > Digestive system

## Genes
QF06_10635: hypothetical protein [K01934; EC 6.3.3.2]
QF06_09115: dihydrofolate reductase [K00287; EC 1.5.1.3]
QF06_16860: serine hydroxymethyltransferase [K00600; EC 2.1.2.1]
QF06_07895: thymidylate synthase [K00560; EC 2.1.1.45]
mmuM (QF06_00155): homocysteine methyltransferase [K00547; EC 2.1.1.10]
